Metabolic pathways - Microbacterium lemovicicum (part 2 of 7)
KEGG pathway mlv01100
Organism: Microbacterium lemovicicum (Prokaryotes > Bacteria > Actinomycetota > Microbacterium)
The steps and any description are KEGG's general ones. This genome's genes are matched to them by orthology.

Methionine biosynthesis, aspartate => homoserine => methionine (module M00017, complete in this genome):
Step 8: L-Cystathionine <=> L-Homocysteine. L-Cystathionine + H2O <=> L-Homocysteine + Ammonia + Pyruvate (R01286, EC 4.4.1.13). Catalysed by cysteine-S-conjugate beta-lyase: metC_1 (CVS47_00381), CVS47_01247, metC_2 (CVS47_03264).
Step 9: L-Homocysteine <=> L-Methionine. 5-Methyltetrahydropteroyltri-L-glutamate + L-Homocysteine <=> Tetrahydropteroyltri-L-glutamate + L-Methionine (R04405, EC 2.1.1.14). Catalysed by 5-methyltetrahydropteroyltriglutamate--homocysteine methyltransferase: xecA1 (CVS47_02554).

C5 isoprenoid biosynthesis, non-mevalonate pathway (module M00096, complete in this genome):
Step 1: D-Glyceraldehyde 3-phosphate + Pyruvate <=> 1-Deoxy-D-xylulose 5-phosphate. Pyruvate + D-Glyceraldehyde 3-phosphate <=> 1-Deoxy-D-xylulose 5-phosphate + CO2 (R05636, EC 2.2.1.7). Catalysed by 1-deoxy-D-xylulose-5-phosphate synthase: dxs_1 (CVS47_01432).
Step 2: 1-Deoxy-D-xylulose 5-phosphate <=> 2-C-Methyl-D-erythritol 4-phosphate. 2-C-Methyl-D-erythritol 4-phosphate + NADP+ <=> 1-Deoxy-D-xylulose 5-phosphate + NADPH + H+ (R05688, EC 1.1.1.267). Catalysed by 1-deoxy-D-xylulose-5-phosphate reductoisomerase: dxr (CVS47_00967).
Step 3: 2-C-Methyl-D-erythritol 4-phosphate <=> 4-(Cytidine 5'-diphospho)-2-C-methyl-D-erythritol. 2-C-Methyl-D-erythritol 4-phosphate + CTP <=> 4-(Cytidine 5'-diphospho)-2-C-methyl-D-erythritol + Diphosphate (R05633, EC 2.7.7.60). Catalysed by 2-C-methyl-D-erythritol 4-phosphate cytidylyltransferase / 2-C-methyl-D-erythritol 2,4-cyclodiphosphate synthase: ispF (CVS47_02240).
Step 4: 4-(Cytidine 5'-diphospho)-2-C-methyl-D-erythritol <=> 2-Phospho-4-(cytidine 5'-diphospho)-2-C-methyl-D-erythritol. 4-(Cytidine 5'-diphospho)-2-C-methyl-D-erythritol + ATP <=> 2-Phospho-4-(cytidine 5'-diphospho)-2-C-methyl-D-erythritol + ADP (R05634, EC 2.7.1.148). Catalysed by 4-diphosphocytidyl-2-C-methyl-D-erythritol kinase: ispE (CVS47_01993).
Step 5: 2-Phospho-4-(cytidine 5'-diphospho)-2-C-methyl-D-erythritol <=> 2-C-Methyl-D-erythritol 2,4-cyclodiphosphate. 2-Phospho-4-(cytidine 5'-diphospho)-2-C-methyl-D-erythritol <=> 2-C-Methyl-D-erythritol 2,4-cyclodiphosphate + CMP (R05637, EC 4.6.1.12). Catalysed by 2-C-methyl-D-erythritol 4-phosphate cytidylyltransferase / 2-C-methyl-D-erythritol 2,4-cyclodiphosphate synthase: ispF.
Step 6: 2-C-Methyl-D-erythritol 2,4-cyclodiphosphate <=> 1-Hydroxy-2-methyl-2-butenyl 4-diphosphate. 2-C-Methyl-D-erythritol 2,4-cyclodiphosphate + 2 Reduced ferredoxin <=> 1-Hydroxy-2-methyl-2-butenyl 4-diphosphate + H2O + 2 Oxidized ferredoxin (R08689, EC 1.17.7.1). Catalysed by (E)-4-hydroxy-3-methylbut-2-enyl-diphosphate synthase: ispG (CVS47_00973). Alternatively: 1-Hydroxy-2-methyl-2-butenyl 4-diphosphate + H2O + Oxidized flavodoxin <=> 2-C-Methyl-D-erythritol 2,4-cyclodiphosphate + Reduced flavodoxin (R10859, EC 1.17.7.3). Catalysed by (E)-4-hydroxy-3-methylbut-2-enyl-diphosphate synthase: ispG.
Step 7: 1-Hydroxy-2-methyl-2-butenyl 4-diphosphate <=> Isopentenyl diphosphate. 1-Hydroxy-2-methyl-2-butenyl 4-diphosphate + 2 Reduced ferredoxin + 2 H+ <=> Isopentenyl diphosphate + 2 Oxidized ferredoxin + H2O (R05884, EC 1.17.7.4). Catalysed by 4-hydroxy-3-methylbut-2-en-1-yl diphosphate reductase: ispH1 (CVS47_01934).
Step 8: Isopentenyl diphosphate <=> Dimethylallyl diphosphate (R01123, EC 5.3.3.2). Catalysed by isopentenyl-diphosphate Delta-isomerase: idi (CVS47_01816).

Deoxyribonucleotide biosynthesis, ADP/GDP/CDP/UDP => dATP/dGTP/dCTP/dUTP (module M00053, complete in this genome):
Step 1: ADP <=> dADP. dADP + Thioredoxin disulfide + H2O <=> Thioredoxin + ADP (R02017, EC 1.17.4.1). Catalysed by ribonucleoside-diphosphate reductase alpha chain: nrdE1 (CVS47_02044); ribonucleoside-diphosphate reductase beta chain: nrdF2 (CVS47_02043).
Step 2: dADP <=> dATP. ATP + dADP <=> ADP + dATP (R01137, EC 2.7.4.6). Catalysed by nucleoside-diphosphate kinase: ndkA (CVS47_01557).
Step 3: New starting compound: GDP <=> dGDP. dGDP + Thioredoxin disulfide + H2O <=> GDP + Thioredoxin (R02019, EC 1.17.4.1). Catalysed by ribonucleoside-diphosphate reductase alpha chain: nrdE1; ribonucleoside-diphosphate reductase beta chain: nrdF2.
Step 4: dGDP <=> dGTP. ATP + dGDP <=> ADP + dGTP (R01857, EC 2.7.4.6). Catalysed by nucleoside-diphosphate kinase: ndkA.
Step 5: New starting compound: CDP <=> dCDP. dCDP + Thioredoxin disulfide + H2O <=> Thioredoxin + CDP (R02024, EC 1.17.4.1). Catalysed by ribonucleoside-diphosphate reductase alpha chain: nrdE1; ribonucleoside-diphosphate reductase beta chain: nrdF2.
Step 6: dCDP <=> dCTP. ATP + dCDP <=> ADP + dCTP (R02326, EC 2.7.4.6). Catalysed by nucleoside-diphosphate kinase: ndkA.
Step 7: New starting compound: UDP <=> dUDP. dUDP + Thioredoxin disulfide + H2O <=> Thioredoxin + UDP (R02018, EC 1.17.4.1). Catalysed by ribonucleoside-diphosphate reductase alpha chain: nrdE1; ribonucleoside-diphosphate reductase beta chain: nrdF2.
Step 8: dUDP <=> dUTP. ATP + dUDP <=> ADP + dUTP (R02331, EC 2.7.4.6). Catalysed by nucleoside-diphosphate kinase: ndkA.

Shikimate pathway, phosphoenolpyruvate + erythrose-4P => chorismate (module M00022, complete in this genome):
Step 1: Phosphoenolpyruvate + D-Erythrose 4-phosphate <=> 2-Dehydro-3-deoxy-D-arabino-heptonate 7-phosphate. Phosphoenolpyruvate + D-Erythrose 4-phosphate + H2O <=> 2-Dehydro-3-deoxy-D-arabino-heptonate 7-phosphate + Orthophosphate (R01826, EC 2.5.1.54). Catalysed by 3-deoxy-7-phosphoheptulonate synthase: aroH (CVS47_01158).
Step 2: 2-Dehydro-3-deoxy-D-arabino-heptonate 7-phosphate <=> 3-Dehydroquinate. 2-Dehydro-3-deoxy-D-arabino-heptonate 7-phosphate <=> 3-Dehydroquinate + Orthophosphate (R03083, EC 4.2.3.4). Catalysed by 3-dehydroquinate synthase: aroB (CVS47_01378).
Step 3: 3-Dehydroquinate <=> 3-Dehydroshikimate. 3-Dehydroquinate <=> 3-Dehydroshikimate + H2O (R03084, EC 4.2.1.10). Catalysed by 3-dehydroquinate dehydratase II: yqhS (CVS47_01374).
Step 4: 3-Dehydroshikimate <=> Shikimate. Shikimate + NADP+ <=> 3-Dehydroshikimate + NADPH + H+ (R02413, EC 1.1.1.25). Catalysed by shikimate dehydrogenase: CVS47_01135.
Step 5: Shikimate <=> Shikimate 3-phosphate. ATP + Shikimate <=> ADP + Shikimate 3-phosphate (R02412, EC 2.7.1.71). Catalysed by shikimate kinase: aroK (CVS47_01379).
Step 6: Shikimate 3-phosphate <=> 5-O-(1-Carboxyvinyl)-3-phosphoshikimate. Phosphoenolpyruvate + Shikimate 3-phosphate <=> Orthophosphate + 5-O-(1-Carboxyvinyl)-3-phosphoshikimate (R03460, EC 2.5.1.19). Catalysed by 3-phosphoshikimate 1-carboxyvinyltransferase: aroA (CVS47_00802).
Step 7: 5-O-(1-Carboxyvinyl)-3-phosphoshikimate <=> Chorismate. 5-O-(1-Carboxyvinyl)-3-phosphoshikimate <=> Chorismate + Orthophosphate (R01714, EC 4.2.3.5). Catalysed by chorismate synthase: aroC (CVS47_01380).

UDP-MurNAc biosynthesis, Fru-6P => UDP-MurNAc (module M00995, complete in this genome):
Step 1: D-Fructose 6-phosphate <=> D-Glucosamine 6-phosphate. L-Glutamine + D-Fructose 6-phosphate <=> L-Glutamate + D-Glucosamine 6-phosphate (R00768, EC 2.6.1.16). Catalysed by glutamine---fructose-6-phosphate transaminase (isomerizing): glmS (CVS47_00515).
Step 2: D-Glucosamine 6-phosphate <=> alpha-D-Glucosamine 1-phosphate. alpha-D-Glucosamine 1-phosphate <=> D-Glucosamine 6-phosphate (R02060, EC 5.4.2.10). Catalysed by phosphoglucosamine mutase: glmM (CVS47_00508).
Step 3: alpha-D-Glucosamine 1-phosphate <=> N-Acetyl-alpha-D-glucosamine 1-phosphate. Acetyl-CoA + alpha-D-Glucosamine 1-phosphate <=> CoA + N-Acetyl-alpha-D-glucosamine 1-phosphate (R05332, EC 2.3.1.157). Catalysed by bifunctional UDP-N-acetylglucosamine pyrophosphorylase / glucosamine-1-phosphate N-acetyltransferase: glmU (CVS47_01983).
Step 4: N-Acetyl-alpha-D-glucosamine 1-phosphate <=> UDP-N-acetyl-alpha-D-glucosamine. UTP + N-Acetyl-alpha-D-glucosamine 1-phosphate <=> Diphosphate + UDP-N-acetyl-alpha-D-glucosamine (R00416, EC 2.7.7.23). Catalysed by bifunctional UDP-N-acetylglucosamine pyrophosphorylase / glucosamine-1-phosphate N-acetyltransferase: glmU.
Step 5: UDP-N-acetyl-alpha-D-glucosamine <=> UDP-N-acetyl-3-(1-carboxyvinyl)-D-glucosamine. Phosphoenolpyruvate + UDP-N-acetyl-alpha-D-glucosamine <=> UDP-N-acetyl-3-(1-carboxyvinyl)-D-glucosamine + Orthophosphate (R00660, EC 2.5.1.7). Catalysed by UDP-N-acetylglucosamine 1-carboxyvinyltransferase: murAA (CVS47_01679).
Step 6: UDP-N-acetyl-3-(1-carboxyvinyl)-D-glucosamine <=> UDP-N-acetylmuramate. UDP-N-acetylmuramate + NAD+ <=> UDP-N-acetyl-3-(1-carboxyvinyl)-D-glucosamine + NADH + H+ (R03191, EC 1.3.1.98). Catalysed by UDP-N-acetylmuramate dehydrogenase: murB (CVS47_02520). Alternatively: UDP-N-acetylmuramate + NADP+ <=> UDP-N-acetyl-3-(1-carboxyvinyl)-D-glucosamine + NADPH + H+ (R03192, EC 1.3.1.98). Catalysed by UDP-N-acetylmuramate dehydrogenase: murB.

Methylcitrate cycle (module M00982, complete in this genome):
Step 1: Oxaloacetate + Propanoyl-CoA <=> 2-Methylcitrate. 2-Methylcitrate + CoA <=> Propanoyl-CoA + Oxaloacetate + H2O (R00931, EC 2.3.3.5). Catalysed by 2-methylcitrate synthase: gltA.
Step 2: 2-Methylcitrate <=> 2-Methyl-trans-aconitate. Reaction R11263. No gene is listed for this step.
Step 3: 2-Methyl-trans-aconitate <=> (Z)-But-2-ene-1,2,3-tricarboxylate. Reaction R11264. No gene is listed for this step.
- Alternative to steps 2-3: 2-Methylcitrate <=> (Z)-But-2-ene-1,2,3-tricarboxylate. 2-Methylcitrate <=> (Z)-But-2-ene-1,2,3-tricarboxylate + H2O (R04424, EC 4.2.1.79). Catalysed by 2-methylcitrate dehydratase: prpD2 (CVS47_03019).
Step 4: (Z)-But-2-ene-1,2,3-tricarboxylate <=> (2S,3R)-3-Hydroxybutane-1,2,3-tricarboxylate. (2S,3R)-3-Hydroxybutane-1,2,3-tricarboxylate <=> (Z)-But-2-ene-1,2,3-tricarboxylate + H2O (R04425, EC 4.2.1.99). Catalysed by aconitate hydratase A / 2-methylisocitrate dehydratase: acnA.
Step 5: (2S,3R)-3-Hydroxybutane-1,2,3-tricarboxylate <=> Succinate. (2S,3R)-3-Hydroxybutane-1,2,3-tricarboxylate <=> Pyruvate + Succinate (R00409, EC 4.1.3.30). Catalysed by isocitrate/methylisocitrate lyase: CVS47_02510; methylisocitrate lyase: prpB (CVS47_03018).
Step 6: Succinate <=> Fumarate. Reaction R02164 (sdhA, sdhB, sdhC, CVS47_00699), as in step 8 of module M00009.
Step 7: Fumarate <=> (S)-Malate. Reaction R01082 (fumC), as in step 9 of module M00009.
Step 8: (S)-Malate <=> Oxaloacetate. Reaction R00361 (mqo), as in step 10 of module M00009.

Pyrimidine deoxyribonucleotide biosynthesis, UDP => dTTP (module M00938, complete in this genome):
Step 1: UDP <=> dUDP. Reaction R02018 (nrdE1, nrdF2), as in step 7 of module M00053.
Step 2: dUDP <=> dUTP. Reaction R02331 (ndkA), as in step 8 of module M00053.
Step 3: dUTP <=> dUMP. dUTP + H2O <=> dUMP + Diphosphate (R02100, EC 3.6.1.23). Catalysed by dUTP diphosphatase: dut (CVS47_01436).
Step 4: dUMP <=> dTMP. dUMP + 5,10-Methylenetetrahydrofolate <=> Dihydrofolate + dTMP (R02101, EC 2.1.1.45). Catalysed by thymidylate synthase: thyA (CVS47_01059).
Step 5: dTMP <=> dTDP. ATP + dTMP <=> ADP + dTDP (R02094, EC 2.7.4.9). Catalysed by dTMP kinase: tmk_2 (CVS47_02315).
Step 6: dTDP <=> dTTP. ATP + dTDP <=> ADP + dTTP (R02093, EC 2.7.4.6). Catalysed by nucleoside-diphosphate kinase: ndkA.

Ornithine-ammonia cycle (module M00978, complete in this genome):
Step 1: Ammonia <=> L-Glutamine. ATP + L-Glutamate + Ammonia <=> ADP + Orthophosphate + L-Glutamine (R00253, EC 6.3.1.2). Catalysed by glutamine synthetase: ipuC (CVS47_00260), glnA_1 (CVS47_01458), glnA_2 (CVS47_01460), glnA_3 (CVS47_01479), glnA_4 (CVS47_01481).
Step 2: L-Glutamine <=> Carbamoyl phosphate. 2 ATP + L-Glutamine + HCO3- + H2O <=> 2 ADP + Orthophosphate + L-Glutamate + Carbamoyl phosphate (R00575, EC 6.3.5.5). Catalysed by carbamoyl-phosphate synthase large subunit: carB (CVS47_01363); carbamoyl-phosphate synthase small subunit: carA (CVS47_01364).
Step 3: Carbamoyl phosphate <=> L-Citrulline. Carbamoyl phosphate + L-Ornithine <=> Orthophosphate + L-Citrulline (R01398, EC 2.1.3.3). Catalysed by ornithine carbamoyltransferase: argF (CVS47_01103).
Step 4: L-Citrulline <=> N-(L-Arginino)succinate. ATP + L-Citrulline + L-Aspartate <=> AMP + Diphosphate + N-(L-Arginino)succinate (R01954, EC 6.3.4.5). Catalysed by argininosuccinate synthase: argG (CVS47_00054).
Step 5: N-(L-Arginino)succinate <=> L-Arginine. N-(L-Arginino)succinate <=> Fumarate + L-Arginine (R01086, EC 4.3.2.1). Catalysed by argininosuccinate lyase: argH (CVS47_01105).
Step 6: L-Arginine <=> CO2 + Ammonia. L-Arginine + 2 H2O <=> L-Ornithine + CO2 + 2 Ammonia (R13308, EC 3.5.3.27). Catalysed by arginine dihydrolase: CVS47_02993.

Ornithine biosynthesis, glutamate => ornithine (module M00028, complete in this genome):
Step 1: L-Glutamate <=> N-Acetyl-L-glutamate. Acetyl-CoA + L-Glutamate <=> CoA + N-Acetyl-L-glutamate (R00259, EC 2.3.1.1). Catalysed by amino-acid N-acetyltransferase: argA (CVS47_00246); glutamate N-acetyltransferase / amino-acid N-acetyltransferase: argJ (CVS47_01099).
Step 2: N-Acetyl-L-glutamate <=> N-Acetyl-L-glutamate 5-phosphate. ATP + N-Acetyl-L-glutamate <=> ADP + N-Acetyl-L-glutamate 5-phosphate (R02649, EC 2.7.2.8). Catalysed by acetylglutamate kinase: argB (CVS47_01100).
Step 3: N-Acetyl-L-glutamate 5-phosphate <=> N-Acetyl-L-glutamate 5-semialdehyde. N-Acetyl-L-glutamate 5-semialdehyde + Orthophosphate + NADP+ <=> N-Acetyl-L-glutamate 5-phosphate + NADPH + H+ (R03443, EC 1.2.1.38). Catalysed by N-acetyl-gamma-glutamyl-phosphate reductase: argC (CVS47_01098).
Step 4: N-Acetyl-L-glutamate 5-semialdehyde <=> N-Acetylornithine. N-Acetylornithine + 2-Oxoglutarate <=> N-Acetyl-L-glutamate 5-semialdehyde + L-Glutamate (R02283, EC 2.6.1.11). Catalysed by acetylornithine/N-succinyldiaminopimelate aminotransferase: argD.
Step 5: N-Acetylornithine <=> L-Ornithine. N-Acetylornithine + L-Glutamate <=> L-Ornithine + N-Acetyl-L-glutamate (R02282, EC 2.3.1.35). Catalysed by glutamate N-acetyltransferase / amino-acid N-acetyltransferase: argJ.

Guanine ribonucleotide biosynthesis, IMP => GDP,GTP (module M00050, complete in this genome):
Step 1: IMP <=> Xanthosine 5'-phosphate. IMP + NAD+ + H2O <=> Xanthosine 5'-phosphate + NADH + H+ (R01130, EC 1.1.1.205). Catalysed by IMP dehydrogenase: guaB (CVS47_00545), CVS47_00547.
Step 2: Xanthosine 5'-phosphate <=> GMP. ATP + Xanthosine 5'-phosphate + Ammonia <=> AMP + Diphosphate + GMP (R01230, EC 6.3.5.2). Catalysed by GMP synthase (glutamine-hydrolysing): CVS47_00374, guaA_1 (CVS47_00550), guaA_2 (CVS47_01142). Alternatively: ATP + Xanthosine 5'-phosphate + L-Glutamine + H2O <=> AMP + Diphosphate + GMP + L-Glutamate (R01231, EC 6.3.5.2). Catalysed by GMP synthase (glutamine-hydrolysing): CVS47_00374, guaA_1, guaA_2.
Step 3: GMP <=> GDP. ATP + GMP <=> ADP + GDP (R00332, EC 2.7.4.8). Catalysed by guanylate kinase: gmk (CVS47_01361).
Step 4: GDP <=> GTP. ATP + GDP <=> ADP + GTP (R00330, EC 2.7.4.6). Catalysed by nucleoside-diphosphate kinase: ndkA.

Pyrimidine ribonucleotide biosynthesis, UMP => UDP/UTP,CDP/CTP (module M00052, complete in this genome):
Step 1: UMP <=> UDP. ATP + UMP <=> ADP + UDP (R00158, EC 2.7.4.22). Catalysed by uridylate kinase: pyrH (CVS47_01633).
Step 2: UDP <=> UTP. ATP + UDP <=> ADP + UTP (R00156, EC 2.7.4.6). Catalysed by nucleoside-diphosphate kinase: ndkA.
Step 3: UTP <=> CTP. ATP + UTP + Ammonia <=> ADP + Orthophosphate + CTP (R00571, EC 6.3.4.2). Catalysed by CTP synthase: pyrG (CVS47_01120). Alternatively: ATP + UTP + L-Glutamine + H2O <=> ADP + Orthophosphate + CTP + L-Glutamate (R00573, EC 6.3.4.2). Catalysed by CTP synthase: pyrG.
Step 4: CTP <=> CDP. ATP + CDP <=> ADP + CTP (R00570, EC 2.7.4.6). Catalysed by nucleoside-diphosphate kinase: ndkA.

Glucuronate degradation, glucuronate => pyruvate + glyceraldehyde-3P (module M00061, complete in this genome):
Step 1: D-Glucuronate <=> D-Fructuronate (R01482, EC 5.3.1.12). Catalysed by glucuronate isomerase: uxaC (CVS47_02826).
Step 2: D-Fructuronate <=> D-Mannonate. D-Mannonate + NAD+ <=> D-Fructuronate + NADH + H+ (R02454, EC 1.1.1.57). Catalysed by fructuronate reductase: por_1 (CVS47_02825).
Step 3: D-Mannonate <=> 2-Dehydro-3-deoxy-D-gluconate. D-Mannonate <=> 2-Dehydro-3-deoxy-D-gluconate + H2O (R05606, EC 4.2.1.8). Catalysed by mannonate dehydratase: CVS47_02824.
Step 4: 2-Dehydro-3-deoxy-D-gluconate <=> 2-Dehydro-3-deoxy-6-phospho-D-gluconate. ATP + 2-Dehydro-3-deoxy-D-gluconate <=> ADP + 2-Dehydro-3-deoxy-6-phospho-D-gluconate (R01541, EC 2.7.1.45). Catalysed by 2-dehydro-3-deoxygluconokinase: kdgK (CVS47_00576).
Step 5: 2-Dehydro-3-deoxy-6-phospho-D-gluconate <=> Pyruvate + D-Glyceraldehyde 3-phosphate. 2-Dehydro-3-deoxy-6-phospho-D-gluconate <=> D-Glyceraldehyde 3-phosphate + Pyruvate (R05605, EC 4.1.2.14). Catalysed by 2-dehydro-3-deoxyphosphogluconate aldolase / (4S)-4-hydroxy-2-oxoglutarate aldolase: eda (CVS47_00577).

NAD biosynthesis, aspartate => quinolinate => NAD (module M00115, complete in this genome):
Step 1: L-Aspartate <=> Iminoaspartate. L-Aspartate + Oxygen <=> Iminoaspartate + Hydrogen peroxide (R00481, EC 1.4.3.16). Catalysed by L-aspartate oxidase: nadB (CVS47_01879).
Step 2: Iminoaspartate <=> Quinolinate. Quinolinate + 2 H2O + Orthophosphate <=> Iminoaspartate + Glycerone phosphate (R04292, EC 2.5.1.72). Catalysed by quinolinate synthase: nadA (CVS47_01878).
Step 3: Quinolinate <=> Nicotinate D-ribonucleotide. Nicotinate D-ribonucleotide + Diphosphate + CO2 <=> Quinolinate + 5-Phospho-alpha-D-ribose 1-diphosphate (R03348, EC 2.4.2.19). Catalysed by nicotinate-nucleotide pyrophosphorylase (carboxylating): nadC (CVS47_01880).
Step 4: Nicotinate D-ribonucleotide <=> Deamino-NAD+. ATP + Nicotinate D-ribonucleotide <=> Diphosphate + Deamino-NAD+ (R03005, EC 2.7.7.18). Catalysed by nicotinate-nucleotide adenylyltransferase: nadD (CVS47_01547).
Step 5: Deamino-NAD+ <=> NAD+. ATP + Deamino-NAD+ + L-Glutamine + H2O <=> AMP + Diphosphate + NAD+ + L-Glutamate (R00257, EC 6.3.5.1). Catalysed by NAD+ synthase (glutamine-hydrolysing): nadE (CVS47_02630).

Adenine ribonucleotide biosynthesis, IMP => ADP,ATP (module M00049, complete in this genome):
Step 1: IMP <=> N6-(1,2-Dicarboxyethyl)-AMP. GTP + IMP + L-Aspartate <=> GDP + Orthophosphate + N6-(1,2-Dicarboxyethyl)-AMP (R01135, EC 6.3.4.4). Catalysed by adenylosuccinate synthase: purA (CVS47_00063).
Step 2: N6-(1,2-Dicarboxyethyl)-AMP <=> AMP. N6-(1,2-Dicarboxyethyl)-AMP <=> Fumarate + AMP (R01083, EC 4.3.2.2). Catalysed by adenylosuccinate lyase: purB.
Step 3: AMP <=> ADP. ATP + AMP <=> 2 ADP (R00127, EC 2.7.4.3). Catalysed by adenylate kinase: adk (CVS47_00464).
Step 4: ADP <=> ATP. ATP + NDP <=> ADP + Nucleoside triphosphate (R00331, EC 2.7.4.6). Catalysed by nucleoside-diphosphate kinase: ndkA.

Histidine degradation, histidine => N-formiminoglutamate => glutamate (module M00045, complete in this genome):
Step 1: L-Histidine <=> Urocanate. L-Histidine <=> Urocanate + Ammonia (R01168, EC 4.3.1.3). Catalysed by histidine ammonia-lyase: hutH (CVS47_02058).
Step 2: Urocanate <=> 4-Imidazolone-5-propanoate. 4-Imidazolone-5-propanoate <=> Urocanate + H2O (R02914, EC 4.2.1.49). Catalysed by urocanate hydratase: hutU (CVS47_02057).
Step 3: 4-Imidazolone-5-propanoate <=> N-Formimino-L-glutamate. 4-Imidazolone-5-propanoate + H2O <=> N-Formimino-L-glutamate (R02288, EC 3.5.2.7). Catalysed by imidazolonepropionase: hutI_4 (CVS47_02056).
Step 4: N-Formimino-L-glutamate <=> N-Formyl-L-glutamate. Reaction R02286. No gene is listed for this step.
Step 5: N-Formyl-L-glutamate <=> L-Glutamate. Reaction R00525. No gene is listed for this step.
- Alternative to steps 4-5: N-Formimino-L-glutamate <=> L-Glutamate. N-Formimino-L-glutamate + H2O <=> L-Glutamate + Formamide (R02285, EC 3.5.3.8). Catalysed by formiminoglutamase: hutG (CVS47_02054).

UDP-Glc biosynthesis, Glc => UDP-Glc (module M00549, complete in this genome):
Step 1: alpha-D-Glucose <=> alpha-D-Glucose 6-phosphate. Reaction R01786 (mak, glkA), as in step 1 of module M00001. Alternatively: Reaction R02189 (ppgK_1, ppgK_2), as in step 1 of module M00001.
Step 2: alpha-D-Glucose 6-phosphate <=> D-Glucose 1-phosphate. D-Glucose 1-phosphate <=> alpha-D-Glucose 6-phosphate (R00959, EC 5.4.2.2). Catalysed by phosphoglucomutase: pgm (CVS47_02857).
Step 3: D-Glucose 1-phosphate <=> UDP-glucose. UTP + D-Glucose 1-phosphate <=> Diphosphate + UDP-glucose (R00289, EC 2.7.7.9). Catalysed by UTP--glucose-1-phosphate uridylyltransferase: gtaB (CVS47_02074).

Glycine cleavage system (module M00621, complete in this genome):
Step 1: Glycine + Lipoylprotein <=> [Protein]-S8-aminomethyldihydrolipoyllysine + CO2 (R03425, EC 1.4.4.2). Catalysed by glycine cleavage system P protein (glycine dehydrogenase): gcvP (CVS47_01872); glycine cleavage system P protein (glycine dehydrogenase) subunit 1: gcvPA (CVS47_02449); glycine cleavage system P protein (glycine dehydrogenase) subunit 2: gcvPB (CVS47_02448).
Step 2: [Protein]-S8-aminomethyldihydrolipoyllysine + Tetrahydrofolate <=> Dihydrolipoylprotein + 5,10-Methylenetetrahydrofolate + Ammonia (R04125, EC 2.1.2.10). Catalysed by glycine cleavage system T protein (aminomethyltransferase): gcvT_1 (CVS47_01874).
Step 3: Dihydrolipoylprotein <=> Lipoylprotein. Dihydrolipoylprotein + NAD+ <=> Lipoylprotein + NADH + H+ (R03815, EC 1.8.1.4). Catalysed by dihydrolipoyl dehydrogenase: lpdC, pdhD_2, pdhD_3.
Step 4: From the substrate of step 2: Glycine + Tetrahydrofolate <=> Ammonia + 5,10-Methylenetetrahydrofolate. Glycine + Tetrahydrofolate + NAD+ <=> 5,10-Methylenetetrahydrofolate + Ammonia + CO2 + NADH + H+ (R01221, EC 1.4.1.27). Catalysed by glycine cleavage system P protein (glycine dehydrogenase): gcvP; glycine cleavage system P protein (glycine dehydrogenase) subunit 1: gcvPA; glycine cleavage system P protein (glycine dehydrogenase) subunit 2: gcvPB; dihydrolipoyl dehydrogenase: lpdC, pdhD_2, pdhD_3; glycine cleavage system T protein (aminomethyltransferase): gcvT_1; glycine cleavage system H protein: gcvH (CVS47_01873).

Galactose degradation, Leloir pathway, galactose => alpha-D-glucose-1P (module M00632, complete in this genome):
Step 1: D-Galactose <=> alpha-D-Galactose (R10619, EC 5.1.3.3). Catalysed by aldose 1-epimerase: galM_1 (CVS47_00143), galM_2 (CVS47_02514), galM_3 (CVS47_02720).
Step 2: alpha-D-Galactose <=> alpha-D-Galactose 1-phosphate. ATP + alpha-D-Galactose <=> ADP + alpha-D-Galactose 1-phosphate (R01092, EC 2.7.1.6). Catalysed by galactokinase: galK (CVS47_02863).
Step 3: alpha-D-Galactose 1-phosphate + UDP-glucose <=> UDP-alpha-D-galactose + D-Glucose 1-phosphate. UDP-glucose + alpha-D-Galactose 1-phosphate <=> D-Glucose 1-phosphate + UDP-alpha-D-galactose (R00955, EC 2.7.7.12). Catalysed by UDPglucose--hexose-1-phosphate uridylyltransferase: galT (CVS47_02862).
Step 4: UDP-alpha-D-galactose <=> UDP-glucose. UDP-glucose <=> UDP-alpha-D-galactose (R00291, EC 5.1.3.2). Catalysed by UDP-glucose 4-epimerase: galE_3 (CVS47_02860).

Leucine biosynthesis, 2-oxoisovalerate => 2-oxoisocaproate (module M00432, complete in this genome):
Step 1: 3-Methyl-2-oxobutanoic acid + Acetyl-CoA <=> alpha-Isopropylmalate. alpha-Isopropylmalate + CoA <=> Acetyl-CoA + 3-Methyl-2-oxobutanoic acid + H2O (R01213, EC 2.3.3.13). Catalysed by 2-isopropylmalate synthase: leuA (CVS47_01515).
Step 2: alpha-Isopropylmalate => (2R,3S)-3-Isopropylmalate. alpha-Isopropylmalate <=> 2-Isopropylmaleate + H2O (R03968, EC 4.2.1.33). Catalysed by 3-isopropylmalate/(R)-2-methylmalate dehydratase large subunit: leuC (CVS47_01681); 3-isopropylmalate/(R)-2-methylmalate dehydratase small subunit: leuD (CVS47_01680). Then: (2R,3S)-3-Isopropylmalate <=> 2-Isopropylmaleate + H2O (R04001, EC 4.2.1.33). Catalysed by 3-isopropylmalate/(R)-2-methylmalate dehydratase large subunit: leuC; 3-isopropylmalate/(R)-2-methylmalate dehydratase small subunit: leuD.
Step 3: (2R,3S)-3-Isopropylmalate <=> 4-Methyl-2-oxopentanoate. (2R,3S)-3-Isopropylmalate + NAD+ <=> (2S)-2-Isopropyl-3-oxosuccinate + NADH + H+ (R04426, EC 1.1.1.85). Catalysed by 3-isopropylmalate dehydrogenase: leuB (CVS47_01714). Then: 4-Methyl-2-oxopentanoate + CO2 <=> (2S)-2-Isopropyl-3-oxosuccinate (R01652). Non-enzymatic.

dTDP-L-Rha biosynthesis, Glc-1P => dTDP-L-Rha (module M00793, complete in this genome):
Step 1: D-Glucose 1-phosphate <=> dTDP-glucose. dTTP + D-Glucose 1-phosphate <=> Diphosphate + dTDP-glucose (R02328, EC 2.7.7.24). Catalysed by glucose-1-phosphate thymidylyltransferase: rmlA (CVS47_00753).
Step 2: dTDP-glucose <=> dTDP-4-oxo-6-deoxy-D-glucose. dTDP-glucose <=> dTDP-4-oxo-6-deoxy-D-glucose + H2O (R06513, EC 4.2.1.46). Catalysed by dTDP-glucose 4,6-dehydratase: rmlB (CVS47_00754).
Step 3: dTDP-4-oxo-6-deoxy-D-glucose <=> dTDP-4-dehydro-beta-L-rhamnose (R06514, EC 5.1.3.13). Catalysed by dTDP-4-dehydrorhamnose 3,5-epimerase/reductase: rfbC (CVS47_00755).
Step 4: dTDP-4-dehydro-beta-L-rhamnose <=> dTDP-L-rhamnose. dTDP-L-rhamnose + NADP+ <=> dTDP-4-dehydro-beta-L-rhamnose + NADPH + H+ (R02777, EC 1.1.1.133). Catalysed by dTDP-4-dehydrorhamnose 3,5-epimerase/reductase: rfbC.

Lipoic acid biosynthesis, plants and bacteria, octanoyl-ACP => dihydrolipoyl-E2/H (module M00881, complete in this genome):
Step 1: Octanoyl-[acp] <=> [Lipoyl-carrier protein E2]-N6-octanoyl-L-lysine. Octanoyl-[acp] + Lipoyl-carrier protein E2 <=> [Lipoyl-carrier protein E2]-N6-octanoyl-L-lysine + Acyl-carrier protein (R12427, EC 2.3.1.181). Catalysed by lipoyl(octanoyl) transferase: lipB (CVS47_01656).
Step 2: [Lipoyl-carrier protein E2]-N6-octanoyl-L-lysine <=> Enzyme N6-(dihydrolipoyl)lysine. [Lipoyl-carrier protein E2]-N6-octanoyl-L-lysine + [Fe-S] cluster scaffold protein carrying a [4Fe-4S]2+ cluster + 2 S-Adenosyl-L-methionine + 2 Reduced [2Fe-2S] ferredoxin + 8 H+ <=> Enzyme N6-(dihydrolipoyl)lysine + [Fe-S] cluster scaffold protein + 2 Hydrogen sulfide + 4 Fe2+ + 2 L-Methionine + 2 5'-Deoxyadenosine + 2 Oxidized [2Fe-2S] ferredoxin (R12423, EC 2.8.1.8). Catalysed by lipoyl synthase: lipA (CVS47_01657).
Step 3: From the substrate of step 1: Octanoyl-[acp] <=> [Glycine cleavage system H]-N6-octanoyl-L-lysine. Octanoyl-[acp] + Glycine cleavage system H <=> [Glycine cleavage system H]-N6-octanoyl-L-lysine + Acyl-carrier protein (R12428, EC 2.3.1.181). Catalysed by lipoyl(octanoyl) transferase: lipB.
Step 4: [Glycine cleavage system H]-N6-octanoyl-L-lysine <=> Dihydrolipoylprotein. [Glycine cleavage system H]-N6-octanoyl-L-lysine + [Fe-S] cluster scaffold protein carrying a [4Fe-4S]2+ cluster + 2 S-Adenosyl-L-methionine + 2 Reduced [2Fe-2S] ferredoxin + 8 H+ <=> Dihydrolipoylprotein + [Fe-S] cluster scaffold protein + 2 Hydrogen sulfide + 4 Fe2+ + 2 L-Methionine + 2 5'-Deoxyadenosine + 2 Oxidized [2Fe-2S] ferredoxin (R12424, EC 2.8.1.8). Catalysed by lipoyl synthase: lipA.

Serine biosynthesis, glycerate-3P => serine (module M00020, complete in this genome):
Step 1: 3-Phospho-D-glycerate <=> 3-Phosphonooxypyruvate. 3-Phospho-D-glycerate + NAD+ <=> 3-Phosphonooxypyruvate + NADH + H+ (R01513, EC 1.1.1.95). Catalysed by D-3-phosphoglycerate dehydrogenase / 2-oxoglutarate reductase: serA (CVS47_01717), hprA (CVS47_03275).
Step 2: 3-Phosphonooxypyruvate <=> O-Phospho-L-serine. O-Phospho-L-serine + 2-Oxoglutarate <=> 3-Phosphonooxypyruvate + L-Glutamate (R04173, EC 2.6.1.52). Catalysed by phosphoserine aminotransferase: serC (CVS47_02211).
Step 3: O-Phospho-L-serine <=> L-Serine. O-Phospho-L-serine + H2O <=> L-Serine + Orthophosphate (R00582, EC 3.1.3.3). Catalysed by phosphoserine phosphatase: serB (CVS47_01261).

C10-C20 isoprenoid biosynthesis, bacteria (module M00364, complete in this genome):
Step 1: Dimethylallyl diphosphate + Isopentenyl diphosphate <=> Geranyl diphosphate. Dimethylallyl diphosphate + Isopentenyl diphosphate <=> Diphosphate + Geranyl diphosphate (R01658, EC 2.5.1.1). Catalysed by geranylgeranyl diphosphate synthase, type I: CVS47_01162, ispB_1 (CVS47_01817).
Step 2: Geranyl diphosphate + Isopentenyl diphosphate <=> trans,trans-Farnesyl diphosphate. Geranyl diphosphate + Isopentenyl diphosphate <=> Diphosphate + trans,trans-Farnesyl diphosphate (R02003, EC 2.5.1.10). Catalysed by geranylgeranyl diphosphate synthase, type I: CVS47_01162, ispB_1.
Step 3: trans,trans-Farnesyl diphosphate + Isopentenyl diphosphate <=> Geranylgeranyl diphosphate. trans,trans-Farnesyl diphosphate + Isopentenyl diphosphate <=> Diphosphate + Geranylgeranyl diphosphate (R02061, EC 2.5.1.29). Catalysed by geranylgeranyl diphosphate synthase, type I: CVS47_01162, ispB_1.

Proline biosynthesis, glutamate => proline (module M00015, complete in this genome):
Step 1: L-Glutamate <=> L-Glutamyl 5-phosphate. ATP + L-Glutamate <=> ADP + L-Glutamyl 5-phosphate (R00239, EC 2.7.2.11). Catalysed by glutamate 5-kinase: proB (CVS47_01550).
Step 2: L-Glutamyl 5-phosphate <=> L-Glutamate 5-semialdehyde. L-Glutamate 5-semialdehyde + Orthophosphate + NADP+ <=> L-Glutamyl 5-phosphate + NADPH + H+ (R03313, EC 1.2.1.41). Catalysed by glutamate-5-semialdehyde dehydrogenase: proA (CVS47_01549).
Step 3: L-Glutamate 5-semialdehyde <=> (S)-1-Pyrroline-5-carboxylate. L-Glutamate 5-semialdehyde <=> (S)-1-Pyrroline-5-carboxylate + H2O (R03314). Non-enzymatic.
Step 4: (S)-1-Pyrroline-5-carboxylate <=> L-Proline. L-Proline + NADP+ <=> (S)-1-Pyrroline-5-carboxylate + NADPH + H+ (R01251, EC 1.5.1.2). Catalysed by pyrroline-5-carboxylate reductase: proC_2 (CVS47_02622).

GDP-Man biosynthesis, Fru-6P => GDP-Man (module M01000, complete in this genome):
Step 1: D-Fructose 6-phosphate <=> D-Mannose 6-phosphate. D-Mannose 6-phosphate <=> D-Fructose 6-phosphate (R00772, EC 5.3.1.8). Catalysed by mannose-6-phosphate isomerase: manA_1 (CVS47_00764), manA_2 (CVS47_02965).
Step 2: D-Mannose 6-phosphate <=> D-Mannose 1-phosphate (R01818, EC 5.4.2.8). Catalysed by phosphomannomutase: CVS47_00719.
Step 3: D-Mannose 1-phosphate <=> GDP-mannose. GTP + D-Mannose 1-phosphate <=> Diphosphate + GDP-mannose (R00885, EC 2.7.7.13). Catalysed by mannose-1-phosphate guanylyltransferase: rfbM (CVS47_00701).

Cysteine biosynthesis, serine => cysteine (module M00021, complete in this genome):
Step 1: L-Serine <=> O-Acetyl-L-serine. L-Serine + Acetyl-CoA <=> O-Acetyl-L-serine + CoA (R00586, EC 2.3.1.30). Catalysed by serine O-acetyltransferase: cysE (CVS47_00934).
Step 2: O-Acetyl-L-serine + Hydrogen sulfide <=> L-Cysteine. O-Acetyl-L-serine + Hydrogen sulfide <=> L-Cysteine + Acetate (R00897, EC 2.5.1.47). Catalysed by cysteine synthase: cysK1 (CVS47_00935).

Phosphate acetyltransferase-acetate kinase pathway, acetyl-CoA => acetate (module M00579, complete in this genome):
Step 1: Acetyl-CoA <=> Acetyl phosphate. Acetyl-CoA + Orthophosphate <=> CoA + Acetyl phosphate (R00230, EC 2.3.1.8). Catalysed by phosphate acetyltransferase: pta (CVS47_02361).
Step 2: Acetyl phosphate <=> Acetate. ATP + Acetate <=> ADP + Acetyl phosphate (R00315, EC 2.7.2.1). Catalysed by acetate kinase: ackA (CVS47_02360).

Proline degradation, proline => glutamate (module M00970, complete in this genome):
Step 1: L-Proline <=> (S)-1-Pyrroline-5-carboxylate. L-Proline + Quinone <=> (S)-1-Pyrroline-5-carboxylate + Hydroquinone (R01253, EC 1.5.5.2). Catalysed by RHH-type transcriptional regulator, proline utilization regulon repressor / proline dehydrogenase / delta 1-pyrroline-5-carboxylate dehydrogenase: rocA (CVS47_02995).
Step 2: (S)-1-Pyrroline-5-carboxylate <=> L-Glutamate 5-semialdehyde. L-Glutamate 5-semialdehyde <=> (S)-1-Pyrroline-5-carboxylate + H2O (R03314). Non-enzymatic.
